One subsystem of Gramella_0 (cgj-tang/MAMBO_MCMC_run), a genome-scale metabolic model of Christiangramia forsetii KT0803: 4 reactions and 2 genes.
The model file names no subsystems; reactions are grouped by the subsystem or pathway that their identifiers have in BiGG, VMH, KEGG or MetaCyc, so a group may be only a fragment of its pathway.

1. rxn07875, EC 1.2.1.-, 1.2.1.86
   H2O + NAD + Geranial <-> NADH + 2 H+ + Geranic acid  (cytosol_0)
   Genes: fig|411154.11.peg.3230

2. rxn07876, EC 1.2.1.-
   H2O + NAD + (R)-(+)-Citronellal <-> NADH + 2 H+ + Citronellate  (cytosol_0)
   Genes: fig|411154.11.peg.3230

3. rxn07885, EC 1.2.1.-
   H2O + NAD + (S)-(-)-Citronellal <-> NADH + 2 H+ + Citronellate  (cytosol_0)
   Genes: fig|411154.11.peg.3230

4. 3-hydroxy-5-methylhex-4-enoyl-CoA:NAD+ oxidoreductase, EC 1.1.1.35
   NAD + 3-Hydroxy-5-methylhex-4-enoyl-CoA <-> NADH + H+ + 5-Methyl-3-oxo-4-hexenoyl-CoA  (cytosol_0)
   Genes: fig|411154.11.peg.1007

Genes: fig|411154.11.peg.3230, fig|411154.11.peg.1007

Subsystem: Geraniol degradation